Lysine metabolism in Escherichia coli DEC9C
Subsystem of AGORA2 Escherichia coli DEC9C, a genome-scale metabolic model of Escherichia coli DEC9C, version 2.01. It holds 21 reactions and 23 genes.

1. Lysine biosynthesis AAA pathway 2/AcetylCoA to Lysine
   N2-Acetyl-L-aminoadipyl-delta-phosphate + NADPH => N2-Acetyl-L-aminoadipate semialdehyde + NADP+ + phosphate  (cytosol)
   Genes: WP_001289165.1 or BD56_RS05255 or WP_000799956.1

2. N2-(D-1-carboxylethyl)-L-lysine:NADP+ oxidoreductase (L-lysine-forming)
   H2O + Lysopine + NADP+ <=> H+ + L-lysine + NADPH + Pyruvate  (cytosol)
   Genes: WP_001295331.1 or BD56_RS21840

3. Lysine 2,3-aminomutase (EC 5.4.3.2)
   L-lysine <=> (3S)-3,6-Diaminohexanoate  (cytosol)
   Genes: BD56_RS01635

4. lysine decarboxylase, EC 4.1.1.18
   H+ + L-lysine => 1,5-Diaminopentane + CO2  (cytosol)
   Genes: (WP_001295380.1 or WP_000978653.1) or BD56_RS01880 or BD56_RS22915

5. Cadaverine aminotranferase
   1,5-Diaminopentane + 2-Oxoglutarate => L-glutamate + H2O + H+ + Piperideine  (cytosol)

6. 5-aminopentanoate:2-oxoglutarate aminotransferase, EC 2.6.1.48
   5-Aminopentanoate + 2-Oxoglutarate <=> L-glutamate + 5-Oxopentanoate  (cytosol)

7. succinyldiaminopimelate transaminase, EC 2.6.1.17
   2-Oxoglutarate + N-Succinyl-LL-2,6-diaminoheptanedioate <=> L-glutamate + N-Succinyl-2-L-amino-6-oxoheptanedioate  (cytosol)
   Genes: 868177.3.3994_8.peg

8. glutarate-semialdehyde:NAD+ oxidoreductase, EC 1.2.1.20
   H2O + NAD+ + 5-Oxopentanoate <=> Glutarate + 2 H+ + NADH  (cytosol)

9. glutaryl-CoA synthetase, EC 6.2.1.6
   ATP + CoA + Glutarate => ADP + glutaryl-CoA(5-) + phosphate  (cytosol)

10. Piperideine dehydrogenase, EC 1.5.1
   2 H2O + NAD+ + Piperideine => 5-Aminopentanoate + H+ + NADH  (cytosol)

11. Lysine racemase
   L-lysine <=> D-lysine  (cytosol)
   Genes: BD56_RS02550 or BD56_RS11300

12. D-2,6-Diaminohexanoic acid 5,6-aminomutase
   D-lysine <=> 2,5-Diaminohexanoate  (cytosol)
   Genes: WP_000045291.1

13. 4-hydroxy-tetrahydrodipicolinate synthase
   L-Aspartate 4-semialdehyde + Pyruvate <=> 4-hydroxy-tetrahydrodipicolinate + H2O + H+  (cytosol)
   Genes: 868177.3.2972.peg

14. 4-hydroxy-tetrahydrodipicolinate reductase
   4-hydroxy-tetrahydrodipicolinate + H+ + NADH <=> H2O + NAD+ + 2,3,4,5-Tetrahydrodipicolinate  (cytosol)
   Genes: 868177.3.20.peg

15. tetrahydrodipicolinate succinylase, EC 2.3.1.117
   H2O + Succinyl-CoA + 2,3,4,5-Tetrahydrodipicolinate => CoA + N-Succinyl-2-L-amino-6-oxoheptanedioate  (cytosol)
   Genes: 868177.3.164.peg

16. N-acetyl-L,L-diaminopimelate deacetylase, EC 3.5.1.47
   H2O + N6-Acetyl-LL-2,6-diaminoheptanedioate <=> LL-2,6-Diaminoheptanedioate + Acetate  (cytosol)
   Genes: 868177.3.4613_17.peg

17. diaminopimelate epimerase, EC 5.1.1.7
   LL-2,6-Diaminoheptanedioate <=> meso-2,6-Diaminoheptanedioate  (cytosol)
   Genes: BD56_RS02720 or WP_001160654.1

18. diaminopimelate decarboxylase, EC 4.1.1.20
   meso-2,6-Diaminoheptanedioate + H+ => CO2 + L-lysine  (cytosol)
   Genes: 868177.3.2539_21.peg

19. HMR 6975, EC 2.1.1.43
   S-Adenosyl-L-methionine + Peptidyl-L-lysine => Protein N6-Methyl-L-Lysine + S-Adenosyl-L-homocysteine  (cytosol)
   Genes: BD56_RS11800

20. S-Adenosyl-L-Methionine:Cytochrome-C-L-Lysine N6-Methyltransferase, EC 2.1.1.43
   Protein N6-Methyl-L-Lysine + S-Adenosyl-L-methionine => Protein N6,N6-dimethyl-L-lysine + S-Adenosyl-L-homocysteine  (cytosol)
   Genes: BD56_RS11800

21. succinyl-diaminopimelate desuccinylase, EC 3.5.1.18
   H2O + N-Succinyl-LL-2,6-diaminoheptanedioate => LL-2,6-Diaminoheptanedioate + Succinate  (cytosol)
   Genes: 868177.3.2963.peg

Genes: 868177.3.20.peg, 868177.3.2972.peg, WP_001289165.1, BD56_RS05255, WP_000799956.1, WP_001295331.1, BD56_RS21840, WP_000045291.1, 868177.3.4613_17.peg, 868177.3.2539_21.peg, BD56_RS02720, WP_001160654.1, BD56_RS11800, BD56_RS01635, WP_001295380.1, WP_000978653.1, BD56_RS01880, BD56_RS22915, BD56_RS02550, BD56_RS11300, 868177.3.2963.peg, 868177.3.3994_8.peg, 868177.3.164.peg